One subsystem of SRR9222050.asm1 (Gibbons-Lab/2021_microbiome_course_data), a genome-scale metabolic model of an organism or community that the file does not name: 3 reactions and 5 genes.
The model file names no subsystems; reactions are grouped by the subsystem or pathway that their identifiers have in BiGG, VMH, KEGG or MetaCyc, so a group may be only a fragment of its pathway.

1. Acetolactate synthase (step 2)
   2-(alpha-Hydroxyethyl)thiamine diphosphate + Pyruvate -> (S)-2-Acetolactate + Thiamine diphosphate  (cytosol)
   Genes: k141_16_22 or k141_16_23 or (k141_34_197 and k141_34_198)

2. Ketol-acid reductoisomerase
   (S)-2-Aceto-2-hydroxybutanoate -> (R)-3-Hydroxy-3-methyl-2-oxopentanoate  (cytosol)
   Genes: k141_16_21

3. Ketol-acid reductoisomerase, (R)-2,3-Dihydroxy-3-methylpentanoate forming
   (R)-3-Hydroxy-3-methyl-2-oxopentanoate + H+ + NADPH -> (R)-2,3-Dihydroxy-3-methylpentanoate + NADP+  (cytosol)
   Genes: k141_16_21

Genes: k141_16_22, k141_16_23, k141_34_197, k141_34_198, k141_16_21

Subsystem: Amino acid metabolism: Valine, Leucine and Isoleucine biosynthesis